KBase model GCF_000024005.1: Reactions with no subsystem (part 2 of 2)
Organism: Chitinophaga pinensis DSM 2588
226 reactions and 260 genes.

reaction | equation | compartment | EC | gene rule | PMID
6-methyl-3-hydroxy-octanoyl-ACP hydro-lyase | 6-methyl-3-hydroxy-octanoyl-ACP → H2O + 6-methyl-trans-oct-2-enoyl-ACP | cytosol | 4.2.1.0 | - | -
6-methyl-trans-oct-2-enoyl-ACP:NAD+ oxidoreductase (A-specific) | NADH + H+ + 6-methyl-trans-oct-2-enoyl-ACP → NAD + 6-methyl-octanoyl-ACP | cytosol | 1.3.1.0 | CPIN_RS34125 and CPIN_RS21340 | -
6-methyl-octanoyl-ACP:malonyl-[acyl-carrier-protein] C-acyltransferase (decarboxylating) | Malonyl-acyl-carrierprotein- + 6-methyl-octanoyl-ACP → CO2 + ACP + 8-methyl-3-oxo-decanoyl-ACP | cytosol | 2.3.1.0 | CPIN_RS24635 and CPIN_RS33900 and CPIN_RS01785 and CPIN_RS09355 and CPIN_RS34405 and CPIN_RS00765 and CPIN_RS09380 | -
8-methyl-3-oxo-decanoyl-ACP:NADP+ oxidoreductase | NADPH + H+ + 8-methyl-3-oxo-decanoyl-ACP ⇌ NADP + 8-methyl-3-hydroxy-decanoyl-ACP | cytosol | 1.1.1.0 | CPIN_RS09385 and CPIN_RS20365 and CPIN_RS24015 and CPIN_RS29675 and CPIN_RS14400 and CPIN_RS19645 and CPIN_RS14420 and CPIN_RS33895 and CPIN_RS09320 and CPIN_RS15615 and CPIN_RS22830 and CPIN_RS22625 and CPIN_RS00615 and CPIN_RS15165 and CPIN_RS06630 and CPIN_RS25440 and CPIN_RS33155 and CPIN_RS09370 and CPIN_RS22630 and CPIN_RS17280 and CPIN_RS04285 and CPIN_RS07340 and CPIN_RS00610 and CPIN_RS21045 and CPIN_RS21425 and CPIN_RS13440 and CPIN_RS22690 and CPIN_RS18890 | -
8-methyl-3-hydroxy-decanoyl-ACP hydro-lyase | 8-methyl-3-hydroxy-decanoyl-ACP → H2O + 8-methyl-trans-dec-2-enoyl-ACP | cytosol | 4.2.1.0 | - | -
8-methyl-trans-dec-2-enoyl-ACP:NAD+ oxidoreductase (A-specific) | NADH + H+ + 8-methyl-trans-dec-2-enoyl-ACP → NAD + 8-methyl-decanoyl-ACP | cytosol | 1.3.1.0 | CPIN_RS34125 and CPIN_RS21340 | -
8-methyl-decanoyl-ACP:malonyl-[acyl-carrier-protein] C-acyltransferase (decarboxylating) | Malonyl-acyl-carrierprotein- + 8-methyl-decanoyl-ACP → CO2 + ACP + 10-methyl-3-oxo-dodecanoyl-ACP | cytosol | 2.3.1.0 | CPIN_RS24635 and CPIN_RS33900 and CPIN_RS01785 and CPIN_RS00765 and CPIN_RS34405 and CPIN_RS09355 and CPIN_RS09380 | -
10-methyl-3-oxo-dodecanoyl-ACP:NADP+ oxidoreductase | NADPH + H+ + 10-methyl-3-oxo-dodecanoyl-ACP ⇌ NADP + 10-methyl-3-hydroxy-dodecanoyl-ACP | cytosol | 1.1.1.0 | CPIN_RS09385 and CPIN_RS20365 and CPIN_RS24015 and CPIN_RS29675 and CPIN_RS14400 and CPIN_RS19645 and CPIN_RS14420 and CPIN_RS33895 and CPIN_RS09320 and CPIN_RS15615 and CPIN_RS22830 and CPIN_RS22625 and CPIN_RS00615 and CPIN_RS15165 and CPIN_RS06630 and CPIN_RS33155 and CPIN_RS09370 and CPIN_RS25440 and CPIN_RS22630 and CPIN_RS17280 and CPIN_RS07340 and CPIN_RS04285 and CPIN_RS00610 and CPIN_RS21045 and CPIN_RS21425 and CPIN_RS13440 and CPIN_RS22690 and CPIN_RS18890 | -
10-methyl-3-hydroxy-dodecanoyl-ACP hydro-lyase | 10-methyl-3-hydroxy-dodecanoyl-ACP → H2O + 10-methyl-trans-dodec-2-enoyl-ACP | cytosol | 4.2.1.0 | - | -
10-methyl-trans-dodec-2-enoyl-ACP:NAD+ oxidoreductase (A-specific) | NADH + H+ + 10-methyl-trans-dodec-2-enoyl-ACP → NAD + 10-methyl-dodecanoyl-ACP | cytosol | 1.3.1.0 | CPIN_RS34125 and CPIN_RS21340 | -
10-methyl-dodecanoyl-ACP:malonyl-[acyl-carrier-protein] C-acyltransferase (decarboxylating) | Malonyl-acyl-carrierprotein- + 10-methyl-dodecanoyl-ACP → CO2 + ACP + 12-methyl-3-oxo-tetra-decanoyl-ACP | cytosol | 2.3.1.0 | CPIN_RS24635 and CPIN_RS33900 and CPIN_RS01785 and CPIN_RS09355 and CPIN_RS34405 and CPIN_RS00765 and CPIN_RS09380 | -
12-methyl-3-oxo-tetra-decanoyl-ACP:NADP+ oxidoreductase | NADPH + H+ + 12-methyl-3-oxo-tetra-decanoyl-ACP ⇌ NADP + 12-methyl-3-hydroxy-tetra-decanoyl-ACP | cytosol | 1.1.1.0 | CPIN_RS09385 and CPIN_RS20365 and CPIN_RS24015 and CPIN_RS29675 and CPIN_RS14400 and CPIN_RS19645 and CPIN_RS14420 and CPIN_RS33895 and CPIN_RS09320 and CPIN_RS15615 and CPIN_RS22830 and CPIN_RS22625 and CPIN_RS00615 and CPIN_RS15165 and CPIN_RS06630 and CPIN_RS33155 and CPIN_RS09370 and CPIN_RS25440 and CPIN_RS22630 and CPIN_RS17280 and CPIN_RS07340 and CPIN_RS04285 and CPIN_RS00610 and CPIN_RS21045 and CPIN_RS21425 and CPIN_RS13440 and CPIN_RS22690 and CPIN_RS18890 | -
12-methyl-3-hydroxy-tetra-decanoyl-ACP hydro-lyase | 12-methyl-3-hydroxy-tetra-decanoyl-ACP → H2O + 12-methyl-trans-tetra-dec-2-enoyl-ACP | cytosol | 4.2.1.0 | - | -
12-methyl-trans-tetra-dec-2-enoyl-ACP:NAD+ oxidoreductase (A-specific) | NADH + H+ + 12-methyl-trans-tetra-dec-2-enoyl-ACP → NAD + 12-methyl-tetra-decanoyl-ACP | cytosol | 1.3.1.0 | CPIN_RS34125 and CPIN_RS21340 | -
12-methyl-tetra-decanoyl-ACP:malonyl-[acyl-carrier-protein] C-acyltransferase (decarboxylating) | Malonyl-acyl-carrierprotein- + 12-methyl-tetra-decanoyl-ACP → CO2 + ACP + 14-methyl-3-oxo-hexa-decanoyl-ACP | cytosol | 2.3.1.0 | CPIN_RS24635 and CPIN_RS33900 and CPIN_RS01785 and CPIN_RS09355 and CPIN_RS34405 and CPIN_RS00765 and CPIN_RS09380 | -
14-methyl-3-oxo-hexa-decanoyl-ACP:NADP+ oxidoreductase | NADPH + H+ + 14-methyl-3-oxo-hexa-decanoyl-ACP ⇌ NADP + 14-methyl-3-hydroxy-hexa-decanoyl-ACP | cytosol | 1.1.1.0 | CPIN_RS09385 and CPIN_RS20365 and CPIN_RS24015 and CPIN_RS29675 and CPIN_RS14400 and CPIN_RS19645 and CPIN_RS14420 and CPIN_RS33895 and CPIN_RS09320 and CPIN_RS15615 and CPIN_RS22830 and CPIN_RS22625 and CPIN_RS00615 and CPIN_RS15165 and CPIN_RS06630 and CPIN_RS33155 and CPIN_RS09370 and CPIN_RS25440 and CPIN_RS22630 and CPIN_RS17280 and CPIN_RS07340 and CPIN_RS04285 and CPIN_RS00610 and CPIN_RS21045 and CPIN_RS21425 and CPIN_RS13440 and CPIN_RS22690 and CPIN_RS18890 | -
14-methyl-3-hydroxy-hexa-decanoyl-ACP hydro-lyase | 14-methyl-3-hydroxy-hexa-decanoyl-ACP → H2O + 14-methyl-trans-hexa-dec-2-enoyl-ACP | cytosol | 4.2.1.0 | - | -
14-methyl-trans-hexa-dec-2-enoyl-ACP:NAD+ oxidoreductase (A-specific) | NADH + H+ + 14-methyl-trans-hexa-dec-2-enoyl-ACP → NAD + 14-methyl-hexa-decanoyl-ACP | cytosol | 1.3.1.0 | CPIN_RS34125 and CPIN_RS21340 | -
anteisoheptadecanoyl-lipoteichoic acid synthesis (n=24), linked, N-acetylglucosamine substituted | 24 UDP-N-acetylglucosamine + Anteisoheptadecanoyllipoteichoic acid (n=24), linked, unsubstituted ⇌ 24 UDP + Anteisoheptadecanoyllipoteichoic acid (n=24), linked, N-acetyl-D-glucosamine | cytosol | 2.7.8.- | CPIN_RS01930 | -
citrate hydroxymutase | Citrate ⇌ Isocitrate | cytosol | 4.2.1.3 | CPIN_RS10400 and CPIN_RS10120 | -
DNA replication | → DNA replication | cytosol | - | CPIN_RS04310 and CPIN_RS04610 and CPIN_RS15470 and CPIN_RS26960 and CPIN_RS03035 and CPIN_RS09815 and CPIN_RS31335 and CPIN_RS31905 and CPIN_RS05265 and CPIN_RS05045 and CPIN_RS32370 and CPIN_RS00005 and CPIN_RS32265 and CPIN_RS01900 and CPIN_RS01990 and CPIN_RS15455 and CPIN_RS23365 and CPIN_RS04410 and CPIN_RS37440 and CPIN_RS35065 and CPIN_RS23415 and CPIN_RS32515 | -
aminopeptidase | H2O + gly-asp-L ⇌ Glycine + L-Aspartate | cytosol | 3.4.13.18 | (CPIN_RS28200 and CPIN_RS08215 and CPIN_RS03120) or CPIN_RS27350 or CPIN_RS07910 or CPIN_RS07910 | -
Gly-Phe aminopeptidase | H2O + Gly-Phe ⇌ Glycine + L-Phenylalanine | cytosol | 3.4.11.2 | (CPIN_RS03120 and CPIN_RS28200 and CPIN_RS08215) or CPIN_RS27350 or CPIN_RS07910 or CPIN_RS07910 | -
aminopeptidase | H2O + L-alanylglycine ⇌ Glycine + L-Alanine | cytosol | 3.4.13.18 | (CPIN_RS28200 and CPIN_RS08215 and CPIN_RS03120) or CPIN_RS27350 or CPIN_RS07910 or CPIN_RS07910 | -
Gly-Try aminopeptidase | H2O + Gly-Tyr ⇌ Glycine + L-Tyrosine | cytosol | 3.4.11.2 | (CPIN_RS28200 and CPIN_RS08215 and CPIN_RS03120) or CPIN_RS27350 or CPIN_RS07910 or CPIN_RS07910 | -
aminopeptidase | H2O + Gly-Gln ⇌ Glycine + L-Glutamine | cytosol | 3.4.13.18 | (CPIN_RS28200 and CPIN_RS08215 and CPIN_RS03120) or CPIN_RS27350 or CPIN_RS07910 or CPIN_RS07910 | -
Gly-Cys aminopeptidase | H2O + Gly-Cys ⇌ Glycine + L-Cysteine | cytosol | 3.4.11.2 | (CPIN_RS03120 and CPIN_RS28200 and CPIN_RS08215) or CPIN_RS27350 or CPIN_RS07910 or CPIN_RS07910 | -
methionyl aminopeptidase | H2O + gly-glu-L ⇌ L-Glutamate + Glycine | cytosol | - | (CPIN_RS03120 and CPIN_RS28200 and CPIN_RS08215) or CPIN_RS27350 or CPIN_RS07910 or CPIN_RS07910 | -
10-Formyltetrahydrofolate:L-glutamate ligase (ADP-forming) | ATP + L-Glutamate + 10-Formyltetrahydrofolate → ADP + Phosphate + H+ + 10-Formyl-THF-L-glutamate | cytosol | 6.3.2.12, 6.3.2.17 | CPIN_RS15305 | -
methionyl aminopeptidase | H2O + ala-L-glu-L ⇌ L-Glutamate + L-Alanine | cytosol | - | (CPIN_RS03120 and CPIN_RS28200 and CPIN_RS08215) or CPIN_RS27350 or CPIN_RS07910 or CPIN_RS07910 | -
4-Hydroxy-L-glutamate:2-oxoglutarate aminotransferase | 2-Oxoglutarate + 4-Hydroxy-L-glutamate ⇌ L-Glutamate + 4-Hydroxy-2-oxoglutarate | cytosol | 2.6.1.23 | CPIN_RS29935 and CPIN_RS08260 and CPIN_RS03830 and CPIN_RS03030 and CPIN_RS14530 and CPIN_RS30945 and CPIN_RS09730 | -
gamma-glutamyltranspeptidase family protein | L-Glutamate + H+ + L-3-Cyanoalanine → H2O + CO2 + gamma-Glutamyl-3-aminopropiononitrile | cytosol | 2.3.2.2 | CPIN_RS06470 and CPIN_RS29315 | -
methionyl aminopeptidase | H2O + ala-L-Thr-L ⇌ L-Alanine + L-Threonine | cytosol | - | (CPIN_RS28200 and CPIN_RS08215 and CPIN_RS03120) or CPIN_RS27350 or CPIN_RS07910 or CPIN_RS07910 | -
aminopeptidase | H2O + Ala-Gln ⇌ L-Alanine + L-Glutamine | cytosol | 3.4.13.18 | (CPIN_RS03120 and CPIN_RS28200 and CPIN_RS08215) or CPIN_RS27350 or CPIN_RS07910 or CPIN_RS07910 | -
aminopeptidase | H2O + ala-L-asp-L ⇌ L-Alanine + L-Aspartate | cytosol | 3.4.13.18 | (CPIN_RS28200 and CPIN_RS08215 and CPIN_RS03120) or CPIN_RS27350 or CPIN_RS07910 or CPIN_RS07910 | -
aminopeptidase | H2O + Ala-His ⇌ L-Alanine + L-Histidine | cytosol | 3.4.13.18 | (CPIN_RS28200 and CPIN_RS08215 and CPIN_RS03120) or CPIN_RS27350 or CPIN_RS07910 or CPIN_RS07910 | -
methionyl aminopeptidase | H2O + H+ + met-L-ala-L ⇌ L-Alanine + L-Methionine | cytosol | - | (CPIN_RS28200 and CPIN_RS08215 and CPIN_RS03120) or CPIN_RS27350 or CPIN_RS07910 or CPIN_RS07910 | -
aminopeptidase | H2O + Gly-Met ⇌ Glycine + L-Methionine | cytosol | 3.4.13.18 | (CPIN_RS28200 and CPIN_RS08215 and CPIN_RS03120) or CPIN_RS27350 or CPIN_RS07910 or CPIN_RS07910 | -
Gly-Leu aminopeptidase | H2O + Gly-Leu ⇌ Glycine + L-Leucine | cytosol | 3.4.11.2 | (CPIN_RS03120 and CPIN_RS28200 and CPIN_RS08215) or CPIN_RS27350 or CPIN_RS07910 or CPIN_RS07910 | -
methionyl aminopeptidase | H2O + gly-asn-L ⇌ Glycine + L-Asparagine | cytosol | - | (CPIN_RS28200 and CPIN_RS08215 and CPIN_RS03120) or CPIN_RS27350 or CPIN_RS07910 or CPIN_RS07910 | -
NAD kinase (dTTP) | NAD + TTP ⇌ NADP + H+ + dTDP | cytosol | 2.7.1.23 | CPIN_RS05185 | -
palmitoyl-lipoteichoic acid synthesis (n=24), linked, N-acetylglucosamine substituted | 24 UDP-N-acetylglucosamine + Palmitoyllipoteichoic acid (n=24), linked, unsubstituted ⇌ 24 UDP + Palmitoyllipoteichoic acid (n=24), linked, N-acetyl-D-glucosamine | cytosol | 2.7.8.- | CPIN_RS01930 | -
methionyl aminopeptidase | H2O + gly-pro-L → Glycine + L-Proline | cytosol | - | (CPIN_RS03120 and CPIN_RS28200 and CPIN_RS08215) or CPIN_RS27350 or CPIN_RS07910 or CPIN_RS07910 | -
(S)-2-methylbutanoyl-CoA:oxygen 2,3-oxidoreductase | O2 + 2 2-Methylbutyryl-CoA → 2 H2O + 2 Tiglyl-CoA | cytosol | 1.3.99.2 | CPIN_RS06380 and CPIN_RS31120 and CPIN_RS05130 | -
FACOAL150(anteiso) | ATP + CoA + fa4 → PPi + AMP + fa4coa | cytosol | 6.2.1.3 | CPIN_RS14175 and CPIN_RS16900 and CPIN_RS25705 and CPIN_RS16905 and CPIN_RS16955 and CPIN_RS05510 and CPIN_RS25745 and CPIN_RS16950 | -
anteisopentadecanoyl-lipoteichoic acid synthesis (n=24), linked, N-acetylglucosamine substituted | 24 UDP-N-acetylglucosamine + Anteisopentadecanoyllipoteichoic acid (n=24), linked, unsubstituted ⇌ 24 UDP + Anteisopentadecanoyllipoteichoic acid (n=24), linked, N-acetyl-D-glucosamine | cytosol | 2.7.8.- | CPIN_RS01930 | -
NCAIR synthetase and NCAIR mutase | ATP + H2CO3 + AIR → ADP + Phosphate + H+ + 5'-Phosphoribosyl-4-carboxy-5-aminoimidazole | cytosol | - | CPIN_RS28235 and CPIN_RS28230 | -
14-methyl-trans-pentadec-2-enoyl-ACP:NAD+ oxidoreductase (A-specific) | NADH + H+ + 14-methyl-trans-pentadec-2-enoyl-ACP → NAD + 14-methyl-pentadecanoyl-ACP | cytosol | 1.3.1.0 | CPIN_RS34125 and CPIN_RS21340 | -
4-amino-5-hydroxymethyl-2-methylpyrimidine synthetase | H2O + AIR ⇌ 0.5 O2 + Phosphate + H+ + Glycolaldehyde + Toxopyrimidine | cytosol | - | CPIN_RS03060 | -
Acetyl-CoA:carbon-dioxide ligase (ADP-forming) | Acetyl-CoA + Carboxybiotin-carboxyl-carrier protein → Malonyl-CoA + Holo-[carboxylase] | cytosol | 6.4.1.2 | CPIN_RS32825 and CPIN_RS11745 and CPIN_RS18190 | -
10-methyl-trans-undec-2-enoyl-ACP:NAD+ oxidoreductase (A-specific) | NADH + H+ + 10-methyl-trans-undec-2-enoyl-ACP → NAD + 10-methyl-undecanoyl-ACP | cytosol | 1.3.1.0 | CPIN_RS34125 and CPIN_RS21340 | -
10-methyl-undecanoyl-ACP:malonyl-[acyl-carrier-protein] C-acyltransferase (decarboxylating) | Malonyl-acyl-carrierprotein- + 10-methyl-undecanoyl-ACP → CO2 + ACP + 12-methyl-3-oxo-tridecanoyl-ACP | cytosol | 2.3.1.0 | CPIN_RS24635 and CPIN_RS33900 and CPIN_RS01785 and CPIN_RS00765 and CPIN_RS34405 and CPIN_RS09355 and CPIN_RS09380 | -
12-methyl-3-oxo-tridecanoyl-ACP:NADP+ oxidoreductase | NADPH + H+ + 12-methyl-3-oxo-tridecanoyl-ACP ⇌ NADP + 12-methyl-3-hydroxy-tridecanoyl-ACP | cytosol | 1.1.1.0 | CPIN_RS09385 and CPIN_RS20365 and CPIN_RS24015 and CPIN_RS29675 and CPIN_RS14400 and CPIN_RS19645 and CPIN_RS14420 and CPIN_RS33895 and CPIN_RS09320 and CPIN_RS15615 and CPIN_RS22830 and CPIN_RS22625 and CPIN_RS00615 and CPIN_RS15165 and CPIN_RS06630 and CPIN_RS25440 and CPIN_RS09370 and CPIN_RS33155 and CPIN_RS22630 and CPIN_RS17280 and CPIN_RS04285 and CPIN_RS07340 and CPIN_RS00610 and CPIN_RS21045 and CPIN_RS21425 and CPIN_RS13440 and CPIN_RS22690 and CPIN_RS18890 | -
6-methyl-trans-hept-2-enoyl-ACP:NAD+ oxidoreductase (A-specific) | NADH + H+ + 6-methyl-trans-hept-2-enoyl-ACP → NAD + 6-methyl-heptanoyl-ACP | cytosol | 1.3.1.0 | CPIN_RS34125 and CPIN_RS21340 | -
6-methyl-heptanoyl-ACP:malonyl-[acyl-carrier-protein] C-acyltransferase (decarboxylating) | Malonyl-acyl-carrierprotein- + 6-methyl-heptanoyl-ACP → CO2 + ACP + 8-methyl-3-oxo-nonanoyl-ACP | cytosol | 2.3.1.0 | CPIN_RS24635 and CPIN_RS33900 and CPIN_RS01785 and CPIN_RS09355 and CPIN_RS34405 and CPIN_RS00765 and CPIN_RS09380 | -
8-methyl-3-oxo-nonanoyl-ACP:NADP+ oxidoreductase | NADPH + H+ + 8-methyl-3-oxo-nonanoyl-ACP ⇌ NADP + 8-methyl-3-hydroxy-nonanoyl-ACP | cytosol | 1.1.1.0 | CPIN_RS09385 and CPIN_RS20365 and CPIN_RS24015 and CPIN_RS29675 and CPIN_RS14400 and CPIN_RS19645 and CPIN_RS14420 and CPIN_RS33895 and CPIN_RS09320 and CPIN_RS15615 and CPIN_RS22830 and CPIN_RS22625 and CPIN_RS00615 and CPIN_RS15165 and CPIN_RS06630 and CPIN_RS25440 and CPIN_RS33155 and CPIN_RS09370 and CPIN_RS22630 and CPIN_RS17280 and CPIN_RS04285 and CPIN_RS07340 and CPIN_RS00610 and CPIN_RS21045 and CPIN_RS21425 and CPIN_RS13440 and CPIN_RS22690 and CPIN_RS18890 | -
guanylate kinase (GMP:dATP) | H+ + dATP + GMP ⇌ GDP + dADP | cytosol | - | CPIN_RS05020 | -
Isomaltose 6-alpha-D-glucanohydrolase | H2O + Brachiose → 2 D-Glucose | cytosol | 3.2.1.10 | CPIN_RS12845 | -
D-glucose aldose-ketose-isomerase | D-Glucose ⇌ D-Fructose | cytosol | 5.3.1.5 | CPIN_RS09690 | -
ATP:D-fructose 6-phosphotransferase | ATP + D-Fructose ⇌ ADP + H+ + D-fructose-6-phosphate | cytosol | 2.7.1.1, 2.7.1.4 | CPIN_RS02755 | -
D-mannose-6-phosphate aldose-ketose-isomerase | D-mannose-6-phosphate ⇌ D-fructose-6-phosphate | cytosol | 5.3.1.8 | CPIN_RS20040 or CPIN_RS12110 | -
D-glucose-6-phosphate aldose-ketose-isomerase | D-glucose-6-phosphate ⇌ D-fructose-6-phosphate | cytosol | 5.3.1.9 | CPIN_RS27190 | -
beta-glucosidase (methyl-alpha-D-glucoside) | H2O + alpha-Methyl-D-glucoside ⇌ D-Glucose + Methanol | cytosol | 3.2.1.21 | CPIN_RS14275 and CPIN_RS09245 and CPIN_RS01595 | -
beta-glucosidase | H2O + beta-Methylglucoside ⇌ D-Glucose + Methanol | cytosol | 3.2.1.21 | CPIN_RS14275 and CPIN_RS09245 and CPIN_RS01595 | -
RNA transcription | → RNA transcription | cytosol | - | CPIN_RS01780 and CPIN_RS08240 and CPIN_RS06595 and CPIN_RS30845 and CPIN_RS29465 and CPIN_RS08615 and CPIN_RS06575 and CPIN_RS05215 and CPIN_RS08610 and CPIN_RS03215 | -
alpha-N-arabinofuranosidase | 2 H2O + Arabinan → 3 L-Arabinose | cytosol | 3.2.1.55 | (CPIN_RS25845 and CPIN_RS28390 and CPIN_RS24520) or CPIN_RS11270 | -
Ferrocytochrome-c:oxygen oxidoreductase | O2 + 4 H+ + 4 Cytochrome c2+ ⇌ 2 H2O + 4 Cytochrome c3+ | cytosol | 1.7.2.1, 1.9.3.1 | (CPIN_RS28590 and CPIN_RS18755) or CPIN_RS03370 or CPIN_RS02545 or CPIN_RS02555 or CPIN_RS02540 or (CPIN_RS18745 and CPIN_RS03360 and CPIN_RS28600) or (CPIN_RS18740 and CPIN_RS28605 and CPIN_RS03360) | -
aldehyde dehydrogenase (aminoacetaldehyde, NAD) | H2O + NAD + Aminoacetaldehyde → NADH + Glycine + 2 H+ | cytosol | - | CPIN_RS20625 and CPIN_RS10465 and CPIN_RS02200 | -
aminopeptidase | H2O + Ala-Leu → L-Alanine + L-Leucine | cytosol | 3.4.13.18 | (CPIN_RS03120 and CPIN_RS28200 and CPIN_RS08215) or CPIN_RS27350 or CPIN_RS07910 or CPIN_RS07910 | -
FACOAL170(anteiso) | ATP + CoA + fa12 → PPi + AMP + fa12coa | cytosol | 6.2.1.3 | CPIN_RS14175 and CPIN_RS16900 and CPIN_RS25705 and CPIN_RS16905 and CPIN_RS16955 and CPIN_RS05510 and CPIN_RS25745 and CPIN_RS16950 | -
Protein biosynthesis | → Protein biosynthesis | cytosol | - | CPIN_RS04955 and CPIN_RS08150 and CPIN_RS08190 and CPIN_RS08120 and CPIN_RS37560 and CPIN_RS08115 and CPIN_RS03415 and CPIN_RS08160 and CPIN_RS08185 and CPIN_RS04220 and CPIN_RS01195 and CPIN_RS06600 and CPIN_RS34635 and CPIN_RS08165 and CPIN_RS21160 and CPIN_RS08200 and CPIN_RS08155 and CPIN_RS10275 and CPIN_RS08225 and CPIN_RS07570 and CPIN_RS30715 and CPIN_RS34785 and CPIN_RS06585 and CPIN_RS08245 and CPIN_RS18620 and CPIN_RS06215 and CPIN_RS01065 and CPIN_RS06610 and CPIN_RS35835 and CPIN_RS02205 and CPIN_RS18625 and CPIN_RS15380 and CPIN_RS08175 and CPIN_RS08170 and CPIN_RS02460 and CPIN_RS04340 and CPIN_RS32075 and CPIN_RS10270 and CPIN_RS08110 and CPIN_RS20090 and CPIN_RS08180 and CPIN_RS08060 and CPIN_RS08230 and CPIN_RS04335 and CPIN_RS08520 and CPIN_RS01965 and CPIN_RS31815 and CPIN_RS08235 and CPIN_RS08605 and CPIN_RS37535 and CPIN_RS06030 and CPIN_RS08130 and CPIN_RS34630 and CPIN_RS30855 and CPIN_RS18560 and CPIN_RS08135 and CPIN_RS34095 and CPIN_RS08205 and CPIN_RS32235 and CPIN_RS15385 and CPIN_RS34640 and CPIN_RS34100 and CPIN_RS08600 and CPIN_RS18660 and CPIN_RS08145 and CPIN_RS37760 and CPIN_RS08105 and CPIN_RS34980 and CPIN_RS02190 and CPIN_RS08065 and CPIN_RS08595 and CPIN_RS08140 and CPIN_RS08195 and CPIN_RS04345 and CPIN_RS33885 and CPIN_RS08125 | -
acyl-CoA dehydrogenase (decanoyl-CoA) | NADH + H+ + (2E)-Decenoyl-CoA → NAD + Decanoyl-CoA | cytosol | - | CPIN_RS06380 and CPIN_RS31120 and CPIN_RS05130 | -
Maltodextrin glucosidase (dextrin) | 5 H2O + Dextrin → 6 D-Glucose | cytosol | - | CPIN_RS12845 | -
2-Acetolactate methylmutase | ALCTT ⇌ 2-Oxo-3-hydroxyisovalerate | cytosol | 5.4.99.3 | CPIN_RS09660 | -
3-Oxooctodecanoyl-ACP:malonyl-[acyl-carrier-protein] C-acyltransferase (decarboxylating) | hexadecanoyl-acp + Malonyl-acyl-carrierprotein- → CO2 + ACP + 3-Oxooctodecanoyl-ACP | cytosol | 2.3.1.0 | CPIN_RS24635 and CPIN_RS33900 and CPIN_RS01785 and CPIN_RS34405 and CPIN_RS00765 and CPIN_RS09355 and CPIN_RS09380 | -
3-Hydroxyoctodecanoyl-ACP:NADP+ oxidoreductase | NADPH + H+ + 3-Oxooctodecanoyl-ACP ⇌ NADP + 3-Hydroxyoctodecanoyl-ACP | cytosol | 1.1.1.0 | CPIN_RS09385 and CPIN_RS20365 and CPIN_RS24015 and CPIN_RS29675 and CPIN_RS14400 and CPIN_RS19645 and CPIN_RS14420 and CPIN_RS33895 and CPIN_RS09320 and CPIN_RS15615 and CPIN_RS22830 and CPIN_RS22625 and CPIN_RS00615 and CPIN_RS15165 and CPIN_RS06630 and CPIN_RS25440 and CPIN_RS33155 and CPIN_RS09370 and CPIN_RS22630 and CPIN_RS17280 and CPIN_RS04285 and CPIN_RS07340 and CPIN_RS00610 and CPIN_RS21045 and CPIN_RS21425 and CPIN_RS13440 and CPIN_RS22690 and CPIN_RS18890 | -
isopentadecanoyl-lipoteichoic acid synthesis (n=24), linked, N-acetylglucosamine substituted | 24 UDP-N-acetylglucosamine + Isopentadecanoyllipoteichoic acid (n=24), linked, unsubstituted ⇌ 24 UDP + Isopentadecanoyllipoteichoic acid (n=24), linked, N-acetyl-D-glucosamine | cytosol | 2.7.8.- | CPIN_RS01930 | -
rxn04132 | H2O + 5-Hydroxyisourate → CO2 + H+ + (R)-Allantoin | cytosol | - | - | -
sulphite reductase | 3 H2O + H2S + 3 Oxidizedferredoxin ⇌ 6 H+ + Sulfite + 3 Reducedferredoxin | cytosol | 1.8.7.1 | CPIN_RS32750 | -
isoheptadecanoyl-lipoteichoic acid synthesis (n=24), linked, N-acetylglucosamine substituted | 24 UDP-N-acetylglucosamine + Isoheptadecanoyllipoteichoic acid (n=24), linked, unsubstituted ⇌ 24 UDP + Isoheptadecanoyllipoteichoic acid (n=24), linked, N-acetyl-D-glucosamine | cytosol | 2.7.8.- | CPIN_RS01930 | -
FACOAL140(ISO) | ATP + CoA + fa1 → PPi + AMP + fa1coa | cytosol | 6.2.1.3 | CPIN_RS14175 and CPIN_RS16900 and CPIN_RS25705 and CPIN_RS16955 and CPIN_RS16905 and CPIN_RS05510 and CPIN_RS25745 and CPIN_RS16950 | -
Nitrous-oxide:(acceptor) oxidoreductase (NO-forming) | Quinol + 2 NO ⇌ H2O + Chinone + Nitrous oxide | cytosol | 1.7.99.7 | CPIN_RS28620 | -
4-methyl-trans-pent-2-enoyl-ACP:NAD+ oxidoreductase (A-specific) | NADH + H+ + 4-methyl-trans-pent-2-enoyl-ACP → NAD + 4-methyl-pentanoyl-ACP | cytosol | 1.3.1.0 | CPIN_RS34125 and CPIN_RS21340 | -
4-methyl-pentanoyl-ACP:malonyl-[acyl-carrier-protein] C-acyltransferase (decarboxylating) | Malonyl-acyl-carrierprotein- + 4-methyl-pentanoyl-ACP → CO2 + ACP + 6-methyl-3-oxo-heptanoyl-ACP | cytosol | 2.3.1.0 | CPIN_RS24635 and CPIN_RS33900 and CPIN_RS01785 and CPIN_RS00765 and CPIN_RS34405 and CPIN_RS09355 and CPIN_RS09380 | -
6-methyl-3-oxo-heptanoyl-ACP:NADP+ oxidoreductase | NADPH + H+ + 6-methyl-3-oxo-heptanoyl-ACP ⇌ NADP + 6-methyl-3-hydroxy-heptanoyl-ACP | cytosol | 1.1.1.0 | CPIN_RS09385 and CPIN_RS20365 and CPIN_RS24015 and CPIN_RS29675 and CPIN_RS14400 and CPIN_RS19645 and CPIN_RS14420 and CPIN_RS33895 and CPIN_RS09320 and CPIN_RS15615 and CPIN_RS22830 and CPIN_RS22625 and CPIN_RS00615 and CPIN_RS15165 and CPIN_RS06630 and CPIN_RS33155 and CPIN_RS09370 and CPIN_RS25440 and CPIN_RS22630 and CPIN_RS17280 and CPIN_RS07340 and CPIN_RS04285 and CPIN_RS00610 and CPIN_RS21045 and CPIN_RS21425 and CPIN_RS13440 and CPIN_RS22690 and CPIN_RS18890 | -
12-methyl-trans-tridec-2-enoyl-ACP:NAD+ oxidoreductase (A-specific) | NADH + H+ + 12-methyl-trans-tridec-2-enoyl-ACP → NAD + 12-methyl-tridecanoyl-ACP | cytosol | 1.3.1.0 | CPIN_RS34125 and CPIN_RS21340 | -
12-methyl-tridecanoyl-ACP:malonyl-[acyl-carrier-protein] C-acyltransferase (decarboxylating) | Malonyl-acyl-carrierprotein- + 12-methyl-tridecanoyl-ACP → CO2 + ACP + 14-methyl-3-oxo-pentadecanoyl-ACP | cytosol | 2.3.1.0 | CPIN_RS24635 and CPIN_RS33900 and CPIN_RS01785 and CPIN_RS00765 and CPIN_RS34405 and CPIN_RS09355 and CPIN_RS09380 | -
14-methyl-3-oxo-pentadecanoyl-ACP:NADP+ oxidoreductase | NADPH + H+ + 14-methyl-3-oxo-pentadecanoyl-ACP ⇌ NADP + 14-methyl-3-hydroxy-pentadecanoyl-ACP | cytosol | 1.1.1.0 | CPIN_RS09385 and CPIN_RS20365 and CPIN_RS24015 and CPIN_RS29675 and CPIN_RS14400 and CPIN_RS19645 and CPIN_RS14420 and CPIN_RS33895 and CPIN_RS09320 and CPIN_RS15615 and CPIN_RS22830 and CPIN_RS22625 and CPIN_RS00615 and CPIN_RS15165 and CPIN_RS06630 and CPIN_RS25440 and CPIN_RS33155 and CPIN_RS09370 and CPIN_RS22630 and CPIN_RS17280 and CPIN_RS04285 and CPIN_RS07340 and CPIN_RS00610 and CPIN_RS21045 and CPIN_RS21425 and CPIN_RS13440 and CPIN_RS22690 and CPIN_RS18890 | -
Glycerone phosphate phosphohydrolase (alkaline optimum) | H2O + Glycerone-phosphate → Phosphate + Glycerone | cytosol | 3.1.3.1, 3.1.3.2 | CPIN_RS08360 and CPIN_RS32930 and CPIN_RS03575 and CPIN_RS00030 | -
glycerol-3-phosphate: acyl-coa acyltransferase (16:0) | H+ + Glycerol-3-phosphate + Palmitoyl-CoA → CoA + 1-hexadecanoyl-sn-glycerol 3-phosphate | cytosol | 2.3.1.15 | CPIN_RS32210 and CPIN_RS31155 | -
palmitoyl-1-acylglycerol-3-phosphate O-acyltransferase | Palmitoyl-CoA + 1-hexadecanoyl-sn-glycerol 3-phosphate → CoA + 1,2-dihexadecanoyl-sn-glycerol 3-phosphate | cytosol | 2.3.1.51 | CPIN_RS30600 and CPIN_RS09415 and CPIN_RS32520 | -
4a-hydroxytetrahydrobiopterin hydro-lyase | 4a-Hydroxytetrahydrobiopterin ⇌ H2O + Dihydrobiopterin | cytosol | 4.2.1.96 | CPIN_RS04980 | -
FACOAL170(ISO) | ATP + CoA + fa11 → PPi + AMP + fa11coa | cytosol | 6.2.1.3 | CPIN_RS14175 and CPIN_RS16900 and CPIN_RS25705 and CPIN_RS16955 and CPIN_RS16905 and CPIN_RS05510 and CPIN_RS25745 and CPIN_RS16950 | -
stearoyl-lipoteichoic acid synthesis (n=24), linked, N-acetylglucosamine substituted | 24 UDP-N-acetylglucosamine + Stearoyllipoteichoic acid (n=24), linked, unsubstituted ⇌ 24 UDP + Stearoyllipoteichoic acid (n=24), linked, N-acetyl-D-glucosamine | cytosol | 2.7.8.- | CPIN_RS01930 | -
FACOAL150(ISO) | ATP + CoA + fa3 → PPi + AMP + fa3coa | cytosol | 6.2.1.3 | CPIN_RS05510 and CPIN_RS14175 and CPIN_RS25705 and CPIN_RS16955 and CPIN_RS16905 and CPIN_RS16900 and CPIN_RS25745 and CPIN_RS16950 | -
Dihydrolipoamide:NAD+ oxidoreductase | NAD + Dihydrolipoamide ⇌ NADH + H+ + Lipoamide | cytosol | 1.8.1.4 | CPIN_RS30980 or CPIN_RS30980 or CPIN_RS35265 | -
isohexadecanoyl-lipoteichoic acid synthesis (n=24), linked, N-acetylglucosamine substituted | 24 UDP-N-acetylglucosamine + Isohexadecanoyllipoteichoic acid (n=24), linked, unsubstituted ⇌ 24 UDP + Isohexadecanoyllipoteichoic acid (n=24), linked, N-acetyl-D-glucosamine | cytosol | 2.7.8.- | CPIN_RS01930 | -
8-methyl-trans-non-2-enoyl-ACP:NAD+ oxidoreductase (A-specific) | NADH + H+ + 8-methyl-trans-non-2-enoyl-ACP → NAD + 8-methyl-nonanoyl-ACP | cytosol | 1.3.1.0 | CPIN_RS34125 and CPIN_RS21340 | -
8-methyl-nonanoyl-ACP:malonyl-[acyl-carrier-protein] C-acyltransferase (decarboxylating) | Malonyl-acyl-carrierprotein- + 8-methyl-nonanoyl-ACP → CO2 + ACP + 10-methyl-3-oxo-undecanoyl-ACP | cytosol | 2.3.1.0 | CPIN_RS24635 and CPIN_RS33900 and CPIN_RS01785 and CPIN_RS00765 and CPIN_RS34405 and CPIN_RS09355 and CPIN_RS09380 | -
10-methyl-3-oxo-undecanoyl-ACP:NADP+ oxidoreductase | NADPH + H+ + 10-methyl-3-oxo-undecanoyl-ACP ⇌ NADP + 10-methyl-3-hydroxy-undecanoyl-ACP | cytosol | 1.1.1.0 | CPIN_RS09385 and CPIN_RS20365 and CPIN_RS24015 and CPIN_RS29675 and CPIN_RS14400 and CPIN_RS19645 and CPIN_RS14420 and CPIN_RS33895 and CPIN_RS09320 and CPIN_RS15615 and CPIN_RS22830 and CPIN_RS22625 and CPIN_RS00615 and CPIN_RS15165 and CPIN_RS06630 and CPIN_RS25440 and CPIN_RS09370 and CPIN_RS33155 and CPIN_RS22630 and CPIN_RS17280 and CPIN_RS04285 and CPIN_RS07340 and CPIN_RS00610 and CPIN_RS21045 and CPIN_RS21425 and CPIN_RS13440 and CPIN_RS22690 and CPIN_RS18890 | -
acyl-CoA dehydrogenase (dodecanoyl-CoA) | NADH + H+ + (2E)-Dodecenoyl-CoA → NAD + Lauroyl-CoA | cytosol | - | CPIN_RS06380 and CPIN_RS31120 and CPIN_RS05130 | -
rxn04133 | H2O + 5-Hydroxyisourate → CO2 + H+ + Allantoin | cytosol | - | - | -
Allantoin amidohydrolase | H2O + Allantoin ⇌ Allantoate | cytosol | 3.5.2.5 | CPIN_RS33525 | -
Acetamide amidohydrolase | H2O + Acetamide → NH3 + Acetate | cytosol | 3.5.1.4 | CPIN_RS17090 and CPIN_RS05055 and CPIN_RS19560 | -
myristoyl-lipoteichoic acid synthesis (n=24), linked, N-acetylglucosamine substituted | 24 UDP-N-acetylglucosamine + Myristoyllipoteichoic acid (n=24), linked, unsubstituted ⇌ 24 UDP + Myristoyllipoteichoic acid (n=24), linked, N-acetyl-D-glucosamine | cytosol | 2.7.8.- | CPIN_RS01930 | -
protein-dithiol:NADP+ oxidoreductase | NADP + Protein dithiol ⇌ NADPH + H+ + Protein disulfide | cytosol | 1.8.1.8 | CPIN_RS34805 and CPIN_RS35220 and CPIN_RS34800 | -
trans-Octodec-2-enoyl-ACP:NAD+ oxidoreductase (A-specific) | NADH + H+ + trans-Octodec-2-enoyl-ACP → NAD + Octodecanoyl-ACP | cytosol | 1.3.1.0 | CPIN_RS34125 and CPIN_RS21340 | -
isotetradecanoyl-lipoteichoic acid synthesis (n=24), linked, N-acetylglucosamine substituted | 24 UDP-N-acetylglucosamine + Isotetradecanoyllipoteichoic acid (n=24), linked, unsubstituted ⇌ 24 UDP + Isotetradecanoyllipoteichoic acid (n=24), linked, N-acetyl-D-glucosamine | cytosol | 2.7.8.- | CPIN_RS01930 | -
4-hydroxy-benzyl-alcohol dehydrogenase | NAD + 4-Hydroxy-benzylalcohol → NADH + H+ + p-Hydroxybenzaldehyde | cytosol | - | - | -
2-octaprenyl-6-methoxyphenol hydroxylase | O2 + 2-Octaprenyl-6-methoxyphenol → H2O + 2-Octaprenyl-6-methoxy-1,4-benzoquinone | cytosol | - | - | -
rxn12008 | Isopentenyldiphosphate + all-trans-Heptaprenyl diphosphate → PPi + H+ + Farnesylfarnesylgeraniol | cytosol | 2.5.1.- | - | -
S-Adenosyl-L-methionine hydrolase | H+ + 5-Methylthioadenosine + L-Homoserine → H2O + S-Adenosyl-L-methionine | cytosol | 3.3.1.2 | - | -
Methyltransferase | S-Adenosyl-L-methionine + Tetrahydropteroyltri-L-glutamate → S-Adenosyl-homocysteine + H+ + 5-Methyltetrahydropteroyltri-L-glutamate | cytosol | 2.1.1.- | CPIN_RS32060 | -
2-octaprenylphenol hydroxylase | O2 + 2 2-Octaprenylphenol → 2 2-Octaprenyl-6-hydroxyphenol | cytosol | - | - | -
menaquinone biosynthesis protein-related | 2-Oxoglutarate + H+ + Isochorismate → CO2 + Pyruvate + SHCHC | cytosol | 2.5.1.64, 4.1.1.71, 4.1.3.- | - | -
2-Acetolactate pyruvate-lyase (carboxylating) | TPP + ALCTT ⇌ Pyruvate + 2-Hydroxyethyl-ThPP | cytosol | 2.2.1.6 | CPIN_RS09655 and CPIN_RS09650 and CPIN_RS30305 | -
(S)-2-Aceto-2-hydroxybutanoate pyruvate-lyase (carboxylating) | 2-Oxobutyrate + 2-Hydroxyethyl-ThPP ⇌ TPP + 2-Aceto-2-hydroxybutanoate | cytosol | 2.2.1.6 | CPIN_RS09655 and CPIN_RS30305 and CPIN_RS09650 | -
peptide-methionine:thioredoxin-disulfide S-oxidoreductase | H2O + trdox + Peptide-L-methionine ⇌ trdrd + Peptide-L-methionine (R)-S-oxide | cytosol | 1.8.4.12 | CPIN_RS35235 and CPIN_RS04040 and CPIN_RS29915 | -
hydrogen peroxide reductase (thioredoxin) | H2O2 + trdrd → 2 H2O + trdox | cytosol | 1.11.1.- | CPIN_RS10255 and CPIN_RS23370 and CPIN_RS29560 | -